A KEGG organism pathway
Organism: Acetobacter pasteurianus IFO 3283-22 (Prokaryotes > Bacteria > Alphaproteobacteria > Acetobacter)
Derived from the reference map by orthology, which does not show that the pathway is active here.

[Reactions]
* 3-Chloro-2-methyldienelactone => 3-Chloro-2-methylmaleylacetate. 3-Chloro-2-methyldienelactone + H2O <=> 3-Chloro-2-methylmaleylacetate (R09220, EC 3.1.1.45). Catalysed by carboxymethylenebutenolidase: APA22_17850.
* 2-Chloro-5-methyl-cis-dienelactone => 2-Chloro-5-methylmaleylacetate. 2-Chloro-5-methyl-cis-dienelactone + H2O <=> 2-Chloro-5-methylmaleylacetate (R09222, EC 3.1.1.45). Catalysed by carboxymethylenebutenolidase: APA22_17850.

The pathway described above: Toluene degradation - Acetobacter pasteurianus IFO 3283-22
KEGG pathway apq00623
Class: Metabolism > Xenobiotics biodegradation and metabolism
